UTP and CTP de novo biosynthesis in Akkermansia muciniphila
Subsystem of YL44 (AGStecher/OMM12-Resource), a genome-scale metabolic model of Akkermansia muciniphila. It holds 5 reactions and 2 genes.

reaction | equation | compartment | EC | gene rule | PMID
rxn00119_c0: ATP:UMP phosphotransferase | H+ + ATP + UMP <-> ADP + UDP | cytosol | 2.7.4.22, 2.7.4.14, 2.7.4.5 | QQR33457_1 | -
rxn00364_c0: ATP:CMP phosphotransferase | H+ + ATP + CMP -> ADP + CDP | cytosol | 2.7.4.22, 2.7.4.14, 2.7.4.5 | QQR33457_1 | -
rxn00410_c0: UTP:ammonia ligase(ADP-forming) | NH3 + ATP + UTP -> Phosphate + 2 H+ + ADP + CTP | cytosol | 6.3.4.2 | QQR34351_1 | -
rxn00412_c0: UTP:L-glutamine amido-ligase (ADP-forming) | H2O + ATP + L-Glutamine + UTP -> Phosphate + 2 H+ + ADP + L-Glutamate + CTP | cytosol | 6.3.4.2 | QQR34351_1 | -
rxn01219_c0: ATP:dCMP phosphotransferase | H+ + ATP + dCMP <-> ADP + dCDP | cytosol | 2.7.4.22, 2.7.4.14, 2.7.4.5 | QQR33457_1 | -